# Metabolic pathways - Agathobaculum sp. NTUH-O15-33 (part 4 of 5)
KEGG pathway agat01100
Organism: Agathobaculum sp. NTUH-O15-33 (Prokaryotes > Bacteria > Clostridia > Agathobaculum)
Projected from a reference pathway through KEGG orthologs, so not all of it need apply to this organism.

Further reactions
* 2,5-Dioxopentanoate <=> 2-Oxoglutarate. 2,5-Dioxopentanoate + NADP+ + H2O <=> 2-Oxoglutarate + NADPH + H+ (R00264, EC 1.2.1.3). Catalysed by aldehyde dehydrogenase (NAD+): RWV98_04200.
* (S)-1-Pyrroline-5-carboxylate <=> L-Proline. L-Proline + NAD+ <=> (S)-1-Pyrroline-5-carboxylate + NADH + H+ (R01248, EC 1.5.1.2). Catalysed by pyrroline-5-carboxylate reductase: proC, RWV98_07405, RWV98_12715.
* 4-Aminobutanoate <=> Succinate semialdehyde. 4-Aminobutanoate + 2-Oxoglutarate <=> Succinate semialdehyde + L-Glutamate (R01648, EC 2.6.1.19). Catalysed by 4-aminobutyrate aminotransferase: RWV98_15125.
* alpha-D-Glucose 6-phosphate <=> D-Glucose 1-phosphate. D-Glucose 1-phosphate <=> alpha-D-Glucose 6-phosphate (R00959, EC 5.4.2.2). Catalysed by phosphoglucomutase: RWV98_19150.
* Benzyl alcohol <=> Benzaldehyde. Benzyl alcohol + NAD+ <=> Benzaldehyde + NADH + H+ (R01763, EC 1.1.1.90). Catalysed by aryl-alcohol dehydrogenase: RWV98_12645.
* Phosphatidate <=> CDP-diacylglycerol. CTP + Phosphatidate <=> Diphosphate + CDP-diacylglycerol (R01799, EC 2.7.7.41). Catalysed by phosphatidate cytidylyltransferase: RWV98_08600.
* L-Arogenate <=> L-Phenylalanine. L-Arogenate <=> L-Phenylalanine + H2O + CO2 (R00691, EC 4.2.1.51). Catalysed by chorismate mutase / prephenate dehydratase: pheA.
* Betaine aldehyde <=> Betaine. Betaine aldehyde + NAD+ + H2O <=> Betaine + NADH + 2 H+ (R02565, EC 1.2.1.8). Catalysed by betaine-aldehyde dehydrogenase: RWV98_18245.
* Betaine aldehyde <=> Betaine. Betaine aldehyde + NADP+ + H2O <=> Betaine + NADPH + 2 H+ (R02566, EC 1.2.1.8). Catalysed by betaine-aldehyde dehydrogenase: RWV98_18245.
* Ubiquinone + NADH + H+ => Ubiquinol + NAD+. Ubiquinone + NADH + H+ + 4 H+ <=> Ubiquinol + NAD+ + 4 H+ (R11945, EC 7.1.1.2). Catalysed by NADH-quinone oxidoreductase subunit K: RWV98_02380.
* D-Ribose 5-phosphate <=> 5-Phospho-alpha-D-ribose 1-diphosphate. ATP + D-Ribose 5-phosphate <=> AMP + 5-Phospho-alpha-D-ribose 1-diphosphate (R01049, EC 2.7.6.1). Catalysed by ribose-phosphate pyrophosphokinase: RWV98_16470.
* 2-Oxoadipate <=> Glutaryl-CoA. 2-Oxoadipate + CoA + NAD+ <=> Glutaryl-CoA + CO2 + NADH + H+ (R01933, EC 1.2.1.-). Catalysed by dihydrolipoyl dehydrogenase: lpdA.
* Malonyl-[acyl-carrier protein] + Hexadecanoyl-[acp] <=> 3-Oxostearoyl-[acp]. Hexadecanoyl-[acp] + Malonyl-[acyl-carrier protein] <=> 3-Oxostearoyl-[acp] + Acyl-carrier protein + CO2 (R07762, EC 2.3.1.179). Catalysed by 3-oxoacyl-[acyl-carrier-protein] synthase II: fabF.
* 3-Oxostearoyl-[acp] <=> (3R)-3-Hydroxyoctadecanoyl-[acyl-carrier protein]. 3-Oxostearoyl-[acp] + NADPH + H+ <=> (3R)-3-Hydroxyoctadecanoyl-[acyl-carrier protein] + NADP+ (R07763, EC 1.1.1.100). Catalysed by 3-oxoacyl-[acyl-carrier protein] reductase: fabG, RWV98_10725, RWV98_12310, RWV98_17320.
* (3R)-3-Hydroxyoctadecanoyl-[acyl-carrier protein] <=> (2E)-Octadecenoyl-[acp]. (3R)-3-Hydroxyoctadecanoyl-[acyl-carrier protein] <=> (2E)-Octadecenoyl-[acp] + H2O (R07764, EC 2.3.1.-, 4.2.1.-). Catalysed by 3-hydroxyacyl-[acyl-carrier-protein] dehydratase: fabZ.
* (2E)-Octadecenoyl-[acp] <=> Octadecanoyl-[acyl-carrier protein]. (2E)-Octadecenoyl-[acp] + NADH + H+ <=> Octadecanoyl-[acyl-carrier protein] + NAD+ (R07765, EC 1.3.1.9). Catalysed by enoyl-[acyl-carrier protein] reductase II: RWV98_03780.
* Octanoic acid <=> [Lipoyl-carrier protein E2]-N6-octanoyl-L-lysine. ATP + Octanoic acid + Lipoyl-carrier protein E2 <=> [Lipoyl-carrier protein E2]-N6-octanoyl-L-lysine + AMP + Diphosphate (R12429, EC 6.3.1.20). Catalysed by lipoate---protein ligase: RWV98_10350.
* Acetoacetyl-CoA <=> (S)-3-Hydroxybutanoyl-CoA. (S)-3-Hydroxybutanoyl-CoA + NADP+ <=> Acetoacetyl-CoA + NADPH + H+ (R01976, EC 1.1.1.157). Catalysed by 3-hydroxybutyryl-CoA dehydrogenase: RWV98_04100, RWV98_06130, RWV98_10415.
* 3-Oxopropanoate <=> beta-Alanine. beta-Alanine + 2-Oxoglutarate <=> 3-Oxopropanoate + L-Glutamate (R00908, EC 2.6.1.19). Catalysed by 4-aminobutyrate aminotransferase: RWV98_15125.
* Propanoyl-CoA <=> Propanoyl phosphate. Propanoyl-CoA + Orthophosphate <=> Propanoyl phosphate + CoA (R00921, EC 2.3.1.8). Catalysed by phosphate acetyltransferase: pta.
* L-Glutamate <=> L-Glutamine. L-Glutamine + H2O <=> L-Glutamate + Ammonia (R00256, EC 6.3.5.5). Catalysed by carbamoyl-phosphate synthase large subunit: carB; carbamoyl-phosphate synthase small subunit: RWV98_01195.
* 2-Oxoglutaramate <=> 2-Oxoglutarate. 2-Oxoglutaramate + H2O <=> 2-Oxoglutarate + Ammonia (R00269, EC 3.5.1.3). Catalysed by omega-amidase: RWV98_12720.
* L-Glutamate <=> D-Glutamate (R00260, EC 5.1.1.3). Catalysed by glutamate racemase: murI (RWV98_02710).
* 2-Oxoglutarate <=> L-Glutamate. 2 L-Glutamate + NADP+ <=> L-Glutamine + 2-Oxoglutarate + NADPH + H+ (R00114, EC 1.4.1.13). Catalysed by glutamate synthase (NADPH) small chain: gltA.
* 2-Oxoglutarate <=> L-Glutamate. L-Glutamate + NAD+ + H2O <=> 2-Oxoglutarate + Ammonia + NADH + H+ (R00243, EC 1.4.1.3). Catalysed by glutamate dehydrogenase (NAD(P)+): RWV98_04295, RWV98_15390, RWV98_17010.
* (4R)-4-Hydroxy-2-oxoglutarate <=> L-erythro-4-Hydroxyglutamate. L-erythro-4-Hydroxyglutamate + 2-Oxoglutarate <=> (4R)-4-Hydroxy-2-oxoglutarate + L-Glutamate (R05052, EC 2.6.1.1). Catalysed by aspartate aminotransferase: RWV98_03725; aspartate aminotransferase: RWV98_06490.
* (4R)-4-Hydroxy-2-oxoglutarate <=> L-erythro-4-Hydroxyglutamate. D-Aspartate + (4R)-4-Hydroxy-2-oxoglutarate <=> Oxaloacetate + L-erythro-4-Hydroxyglutamate (R05053, EC 2.6.1.21). Catalysed by D-alanine transaminase: RWV98_08180.
* Pyridoxine <=> Pyridoxine phosphate. ATP + Pyridoxine <=> ADP + Pyridoxine phosphate (R01909, EC 2.7.1.35). Catalysed by pyridoxine kinase: RWV98_14165.
* Hydroxypyruvate <=> 2-Hydroxy-3-oxopropanoate (R01394, EC 5.3.1.22). Catalysed by hydroxypyruvate isomerase: RWV98_06260, RWV98_13050, RWV98_16390, RWV98_17980.
* Glycine <=> L-Threonine. L-Threonine <=> Glycine + Acetaldehyde (R00751, EC 4.1.2.48). Catalysed by threonine aldolase: RWV98_02340.
* Acetaldehyde <=> Acetate. Acetaldehyde + NAD+ + H2O <=> Acetate + NADH + H+ (R00710, EC 1.2.1.3). Catalysed by aldehyde dehydrogenase (NAD+): RWV98_04200.
* Acetaldehyde <=> Phosphonoacetaldehyde. Phosphonoacetaldehyde + H2O <=> Acetaldehyde + Orthophosphate (R00747, EC 3.11.1.1). Catalysed by phosphonoacetaldehyde hydrolase: RWV98_08490.
* (S)-Lactate <=> Lactoyl-CoA. Lactoyl-CoA + Propanoate <=> (S)-Lactate + Propanoyl-CoA (R01449, EC 2.8.3.1). Catalysed by propionate CoA-transferase: RWV98_06145.
* Pyruvate <=> Acetyl-CoA. Acetyl-CoA + Formate <=> CoA + Pyruvate (R00212, EC 2.3.1.54). Catalysed by formate C-acetyltransferase: pflB (RWV98_18490).
* Pyruvate <=> (S)-Lactate. (S)-Lactate + NAD+ <=> Pyruvate + NADH + H+ (R00703, EC 1.1.1.27). Catalysed by L-lactate dehydrogenase: RWV98_12955.
* Pyruvate <=> L-Cysteine. L-Cysteine + H2O <=> Hydrogen sulfide + Pyruvate + Ammonia (R00782, EC 4.4.1.13). Catalysed by cysteine-S-conjugate beta-lyase: RWV98_04380.
* L-Cystine <=> Thiocysteine. L-Cystine + H2O <=> Pyruvate + Ammonia + Thiocysteine (R02408, EC 4.4.1.13). Catalysed by cysteine-S-conjugate beta-lyase: RWV98_04380.
* L-Cysteate <=> 3-Sulfopyruvate. L-Cysteate + 2-Oxoglutarate <=> 3-Sulfopyruvate + L-Glutamate (R02433, EC 2.6.1.1). Catalysed by aspartate aminotransferase: RWV98_03725; aspartate aminotransferase: RWV98_06490.
* Pyruvate <=> D-Alanine. D-Alanine + 2-Oxoglutarate <=> Pyruvate + D-Glutamate (R01148, EC 2.6.1.21). Catalysed by D-alanine transaminase: RWV98_08180.
* D-Alanine <=> D-Alanyl-D-alanine. ATP + 2 D-Alanine <=> ADP + Orthophosphate + D-Alanyl-D-alanine (R01150, EC 6.3.2.4). Catalysed by D-alanine-D-alanine ligase: RWV98_02705.
* Pyruvate <=> D-Alanine. D-Amino acid + Pyruvate <=> 2-Oxo acid + D-Alanine (R01344, EC 2.6.1.21). Catalysed by D-alanine transaminase: RWV98_08180.
* D-Cysteine <=> Pyruvate. D-Cysteine + H2O <=> Hydrogen sulfide + Ammonia + Pyruvate (R01874, EC 4.4.1.15). Catalysed by D-cysteine desulfhydrase: RWV98_03990.
* 3-Sulfinylpyruvate <=> 3-Sulfino-L-alanine. 3-Sulfino-L-alanine + 2-Oxoglutarate <=> 3-Sulfinylpyruvate + L-Glutamate (R02619, EC 2.6.1.1). Catalysed by aspartate aminotransferase: RWV98_03725; aspartate aminotransferase: RWV98_06490.
* L-Cysteine + [Enzyme]-cysteine <=> [Enzyme]-S-sulfanylcysteine. [Enzyme]-cysteine + L-Cysteine <=> [Enzyme]-S-sulfanylcysteine + L-Alanine (R07460, EC 2.8.1.7). Catalysed by cysteine desulfurase: RWV98_01740, RWV98_19075.
* Mercaptopyruvate <=> L-Cysteine. L-Cysteine + 2-Oxoglutarate <=> Mercaptopyruvate + Glutamate (R00896, EC 2.6.1.1). Catalysed by aspartate aminotransferase: RWV98_03725; aspartate aminotransferase: RWV98_06490.
* Phosphoenolpyruvate <=> Pyruvate. Nucleoside triphosphate + Pyruvate <=> NDP + Phosphoenolpyruvate (R02320, EC 2.7.1.40). Catalysed by pyruvate kinase: pyk.
* Oxaloacetate <=> Pyruvate. Oxaloacetate + 2 Sodium cation <=> Pyruvate + CO2 + 2 Sodium cation (R12212, EC 7.2.4.2). Catalysed by oxaloacetate decarboxylase (Na+ extruding) subunit alpha: RWV98_06075; carboxybiotin decarboxylase: RWV98_01635, RWV98_06090.
* L-Threonine O-3-phosphate <=> D-1-Aminopropan-2-ol O-phosphate. L-Threonine O-3-phosphate <=> D-1-Aminopropan-2-ol O-phosphate + CO2 (R06530, EC 4.1.1.81). Catalysed by threonine-phosphate decarboxylase: RWV98_07655.
* Glyoxylate <=> Glycolate. Glycolate + NAD+ <=> Glyoxylate + NADH + H+ (R00717, EC 1.1.1.29). Catalysed by glycerate dehydrogenase: RWV98_12545.
* 2-Oxoglutarate <=> Succinyl-CoA. 2-Oxoglutarate + CoA + NAD+ <=> Succinyl-CoA + CO2 + NADH + H+ (R08549, EC 1.2.1.105). Catalysed by dihydrolipoyl dehydrogenase: lpdA.
* 5'-Methylthioadenosine <=> 5'-S-Methyl-5'-thioinosine. 5'-Methylthioadenosine + H2O <=> 5'-S-Methyl-5'-thioinosine + Ammonia (R09660, EC 3.5.4.31). Catalysed by 5-methylthioadenosine/S-adenosylhomocysteine deaminase: RWV98_12135.
* Succinate semialdehyde <=> 2,4-Dihydroxyhept-2-enedioate. Succinate semialdehyde + Pyruvate <=> 2,4-Dihydroxyhept-2-enedioate (R01647, EC 4.1.2.52). Catalysed by 4-hydroxy-2-oxoheptanedioate aldolase: RWV98_10470, RWV98_16910.
* 4-Hydroxybutanoic acid <=> Succinate semialdehyde. 4-Hydroxybutanoic acid + NAD+ <=> Succinate semialdehyde + NADH + H+ (R01644, EC 1.1.1.61). Catalysed by 4-hydroxybutyrate dehydrogenase: RWV98_04250, RWV98_06160, RWV98_10270, RWV98_11710, RWV98_11945.
* 4-Hydroxybutanoic acid <=> 4-Hydroxybutyryl-CoA. 4-Hydroxybutanoic acid + Acetyl-CoA <=> 4-Hydroxybutyryl-CoA + Acetate (R05336, EC 2.8.3.-). Catalysed by 4-hydroxybutyrate CoA-transferase: RWV98_04225, RWV98_10265, RWV98_11695, RWV98_11940.
* 2-Methylpropanoyl-CoA <=> 2-Methylprop-2-enoyl-CoA. 2-Methylpropanoyl-CoA + Acceptor <=> 2-Methylprop-2-enoyl-CoA + Reduced acceptor (R02661, EC 1.3.8.1, 1.3.8.7). Catalysed by butyryl-CoA dehydrogenase: RWV98_02565, RWV98_05280, RWV98_17925; acyl-CoA dehydrogenase: RWV98_12040.
* (S)-3-Hydroxyisobutyrate <=> (S)-Methylmalonate semialdehyde. (S)-3-Hydroxyisobutyrate + NAD+ <=> (S)-Methylmalonate semialdehyde + NADH + H+ (R05066, EC 1.1.1.31). Catalysed by 3-hydroxyisobutyrate dehydrogenase: RWV98_18300.
* (S)-Methylmalonate semialdehyde <=> Methylmalonate. (S)-Methylmalonate semialdehyde + NAD+ + H2O <=> Methylmalonate + NADH + H+ (R03869, EC 1.2.1.3). Catalysed by aldehyde dehydrogenase (NAD+): RWV98_04200.
* D-Phenylalanine <=> Phenylpyruvate. D-Phenylalanine + 2-Oxoglutarate <=> Phenylpyruvate + D-Glutamate (R01582, EC 2.6.1.21). Catalysed by D-alanine transaminase: RWV98_08180.
* 2-Phenylacetamide <=> Phenylacetic acid. 2-Phenylacetamide + H2O <=> Phenylacetic acid + Ammonia (R02540, EC 3.5.1.4). Catalysed by amidase: RWV98_10370.
* Glycerone phosphate <=> Methylglyoxal. Glycerone phosphate <=> Methylglyoxal + Orthophosphate (R01016, EC 4.2.3.3). Catalysed by methylglyoxal synthase: RWV98_08390.
* 2-Deoxy-5-keto-D-gluconic acid 6-phosphate <=> 2-Deoxy-5-keto-D-gluconic acid. 2-Deoxy-5-keto-D-gluconic acid + ATP <=> 2-Deoxy-5-keto-D-gluconic acid 6-phosphate + ADP (R05661, EC 2.7.1.92). Catalysed by 5-dehydro-2-deoxygluconokinase: iolC (RWV98_11450).
* D-Fructose 6-phosphate <=> D-Fructose 1,6-bisphosphate. Diphosphate + D-Fructose 6-phosphate <=> Orthophosphate + D-Fructose 1,6-bisphosphate (R00764, EC 2.7.1.90). Catalysed by ATP-dependent phosphofructokinase / diphosphate-dependent phosphofructokinase: RWV98_04325, RWV98_12870, RWV98_18480.
* GTP <=> Guanosine 3'-diphosphate 5'-triphosphate. ATP + GTP <=> AMP + Guanosine 3'-diphosphate 5'-triphosphate (R00429, EC 2.7.6.5). Catalysed by GTP diphosphokinase / guanosine-3',5'-bis(diphosphate) 3'-diphosphatase: RWV98_11150; GTP pyrophosphokinase: RWV98_04600.
* Guanosine 3',5'-bis(diphosphate) <=> GDP. Guanosine 3',5'-bis(diphosphate) + H2O <=> GDP + Diphosphate (R00336, EC 3.1.7.2). Catalysed by GTP diphosphokinase / guanosine-3',5'-bis(diphosphate) 3'-diphosphatase: RWV98_11150.
* GDP <=> GTP. GTP + Pyruvate <=> GDP + Phosphoenolpyruvate (R00430, EC 2.7.1.40). Catalysed by pyruvate kinase: pyk.
* Guanine <=> GMP. GMP + Diphosphate <=> Guanine + 5-Phospho-alpha-D-ribose 1-diphosphate (R01229, EC 2.4.2.22, 2.4.2.8). Catalysed by hypoxanthine phosphoribosyltransferase: hpt (RWV98_13355); xanthine phosphoribosyltransferase: RWV98_06425.
* Xanthine <=> Xanthosine 5'-phosphate. Xanthosine 5'-phosphate + Diphosphate <=> Xanthine + 5-Phospho-alpha-D-ribose 1-diphosphate (R02142, EC 2.4.2.22, 2.4.2.8). Catalysed by hypoxanthine phosphoribosyltransferase: hpt; xanthine phosphoribosyltransferase: RWV98_06425.
* Xanthosine 5'-phosphate <=> Xanthosine. Xanthosine 5'-phosphate + H2O <=> Xanthosine + Orthophosphate (R02719, EC 3.1.3.5). Catalysed by 5'-nucleotidase: RWV98_02415.
* Xanthosine <=> Xanthine. Xanthosine + Orthophosphate <=> Xanthine + alpha-D-Ribose 1-phosphate (R02297, EC 2.4.2.1). Catalysed by purine-nucleoside phosphorylase: RWV98_12130.
* dGTP <=> dGMP. dGTP + H2O <=> dGMP + Diphosphate (R01855, EC 3.6.1.-). Catalysed by XTP/dITP diphosphohydrolase: rdgB (RWV98_11510).
* dGTP <=> Deoxyguanosine. dGTP + H2O <=> Deoxyguanosine + Triphosphate (R01856, EC 3.1.5.1). Catalysed by dGTPase: RWV98_13845.
* Deoxyguanosine <=> dGMP. dGMP + H2O <=> Deoxyguanosine + Orthophosphate (R01968, EC 3.1.3.5). Catalysed by 5'-nucleotidase: RWV98_02415.
* Deoxyguanosine <=> Guanine. Deoxyguanosine + Orthophosphate <=> Guanine + 2-Deoxy-D-ribose 1-phosphate (R01969, EC 2.4.2.1). Catalysed by purine-nucleoside phosphorylase: RWV98_12130.
* GTP <=> dGTP. GTP + Formate <=> dGTP + CO2 + H2O (R11633, EC 1.1.98.6). Catalysed by ribonucleoside-triphosphate reductase (formate): RWV98_14495.
* Folinic acid <=> 5,10-Methenyltetrahydrofolate. ATP + Folinic acid + H+ <=> ADP + Orthophosphate + 5,10-Methenyltetrahydrofolate (R02301, EC 6.3.3.2). Catalysed by 5-formyltetrahydrofolate cyclo-ligase: RWV98_09425.
* Tetrahydrofolate <=> 10-Formyltetrahydrofolate. L-Methionyl-tRNA + 10-Formyltetrahydrofolate <=> Tetrahydrofolate + N-Formylmethionyl-tRNA (R03940, EC 2.1.2.9). Catalysed by methionyl-tRNA formyltransferase: fmt (RWV98_03685).
* Tetrahydrofolate <=> 5,10-Methenyltetrahydrofolate. 5'-Phosphoribosylglycinamide + 5,10-Methenyltetrahydrofolate + H2O <=> 5'-Phosphoribosyl-N-formylglycinamide + Tetrahydrofolate (R04326, EC 2.1.2.2). Catalysed by phosphoribosylglycinamide formyltransferase 1: purN.
* L-Methionine <=> Methanethiol. O-Acetyl-L-homoserine + Methanethiol <=> L-Methionine + Acetate (R00651, EC 2.5.1.49). Catalysed by O-acetylhomoserine (thiol)-lyase: RWV98_11280, RWV98_14695.
* Adenylyl sulfate <=> P1,P4-Bis(5'-adenosyl)tetraphosphate. Adenylyl sulfate + ATP <=> Sulfate + P1,P4-Bis(5'-adenosyl)tetraphosphate (R01618, EC 2.7.7.53). Catalysed by ATP adenylyltransferase: RWV98_12315.
* Adenosine <=> Adenine. Adenosine + Orthophosphate <=> Adenine + alpha-D-Ribose 1-phosphate (R01561, EC 2.4.2.1). Catalysed by purine-nucleoside phosphorylase: RWV98_12130; purine-nucleoside/S-methyl-5'-thioadenosine phosphorylase / adenosine deaminase: pgeF.
* P1,P4-Bis(5'-adenosyl)tetraphosphate <=> ADP. ADP + ATP <=> Orthophosphate + P1,P4-Bis(5'-adenosyl)tetraphosphate (R00126, EC 2.7.7.53). Catalysed by ATP adenylyltransferase: RWV98_12315.
* dATP <=> dADP. dATP + Pyruvate <=> dADP + Phosphoenolpyruvate (R01138, EC 2.7.1.40). Catalysed by pyruvate kinase: pyk.
* dADP <=> dAMP. ATP + dAMP <=> ADP + dADP (R01547, EC 2.7.4.3). Catalysed by adenylate kinase: RWV98_03355.
* dAMP <=> Deoxyadenosine. dAMP + H2O <=> Deoxyadenosine + Orthophosphate (R02088, EC 3.1.3.5). Catalysed by 5'-nucleotidase: RWV98_02415.
* Deoxyadenosine <=> Adenine. Deoxyadenosine + Orthophosphate <=> Adenine + 2-Deoxy-D-ribose 1-phosphate (R02557, EC 2.4.2.1). Catalysed by purine-nucleoside phosphorylase: RWV98_12130.
* ATP <=> dATP. ATP + Formate <=> dATP + CO2 + H2O (R11634, EC 1.1.98.6). Catalysed by ribonucleoside-triphosphate reductase (formate): RWV98_14495.
* Hypoxanthine <=> Adenine. Adenine + H2O <=> Hypoxanthine + Ammonia (R01244, EC 3.5.4.2). Catalysed by adenine deaminase: RWV98_09945.
* Hypoxanthine <=> Deoxyinosine. Deoxyinosine + Orthophosphate <=> Hypoxanthine + 2-Deoxy-D-ribose 1-phosphate (R02748, EC 2.4.2.1). Catalysed by purine-nucleoside phosphorylase: RWV98_12130.
* IMP <=> Hypoxanthine. IMP + Diphosphate <=> Hypoxanthine + 5-Phospho-alpha-D-ribose 1-diphosphate (R01132, EC 2.4.2.8). Catalysed by hypoxanthine phosphoribosyltransferase: hpt.
* Dimethylallyl diphosphate <=> tRNA containing 6-isopentenyladenosine. Dimethylallyl diphosphate + tRNA adenine <=> Diphosphate + tRNA containing 6-isopentenyladenosine (R01122, EC 2.5.1.75). Catalysed by tRNA dimethylallyltransferase: miaA (RWV98_10030).
* 2-Oxobutanoate <=> Propanoyl-CoA. 2-Oxobutanoate + CoA <=> Propanoyl-CoA + Formate (R06987, EC 2.3.1.54). Catalysed by formate C-acetyltransferase: pflB.
* D-Fructose <=> D-Fructose 6-phosphate. ATP + D-Fructose <=> ADP + D-Fructose 6-phosphate (R00760, EC 2.7.1.4). Catalysed by fructokinase: RWV98_12340.
* D-Fructose <=> D-Fructose 1-phosphate. ATP + D-Fructose <=> ADP + D-Fructose 1-phosphate (R00866, EC 2.7.1.3). Catalysed by ketohexokinase: RWV98_11285.
* D-Fructose 1-phosphate <=> Glycerone phosphate. D-Fructose 1-phosphate <=> Glycerone phosphate + D-Glyceraldehyde (R02568, EC 4.1.2.13). Catalysed by fructose-bisphosphate aldolase, class II: RWV98_11445, RWV98_12585, fba.
* D-Fructose 1-phosphate <=> D-Fructose 1,6-bisphosphate. ATP + D-Fructose 1-phosphate <=> ADP + D-Fructose 1,6-bisphosphate (R13203, EC 2.7.1.56). Catalysed by 1-phosphofructokinase: RWV98_01875, pfkB (RWV98_18345).
* alpha-D-Glucose <=> beta-D-Glucose (R01602, EC 5.1.3.3). Catalysed by aldose 1-epimerase: RWV98_17070.
* beta-D-Glucose <=> beta-D-Glucose 6-phosphate. ATP + beta-D-Glucose <=> ADP + beta-D-Glucose 6-phosphate (R01600, EC 2.7.1.2). Catalysed by glucokinase: RWV98_13405.
* alpha-D-Glucose 6-phosphate <=> alpha-D-Glucose. Protein N(pi)-phospho-L-histidine + D-Glucose <=> Protein histidine + alpha-D-Glucose 6-phosphate (R02738, EC 2.7.1.199). Catalysed by glucose PTS system EIICB or EIICBA component: RWV98_15535.
* CMP <=> Cytidine. CMP + H2O <=> Cytidine + Orthophosphate (R00511, EC 3.1.3.5). Catalysed by 5'-nucleotidase: RWV98_02415.
* CMP <=> Cytidine. ATP + Cytidine <=> ADP + CMP (R00513, EC 2.7.1.48). Catalysed by uridine kinase: RWV98_11130.
* CMP <=> Cytidine. UTP + Cytidine <=> UDP + CMP (R00516). Catalysed by uridine kinase: RWV98_11130.
* CMP <=> Cytidine. GTP + Cytidine <=> GDP + CMP (R00517, EC 2.7.1.48). Catalysed by uridine kinase: RWV98_11130.
* CMP <=> Cytidine. dATP + Cytidine <=> dADP + CMP (R01548). Catalysed by uridine kinase: RWV98_11130.
* CMP <=> Cytidine. dGTP + Cytidine <=> dGDP + CMP (R02091). Catalysed by uridine kinase: RWV98_11130.
* CMP <=> Cytidine. dCTP + Cytidine <=> dCDP + CMP (R02371). Catalysed by uridine kinase: RWV98_11130.
* CMP <=> Cytidine. dUTP + Cytidine <=> dUDP + CMP (R02372). Catalysed by uridine kinase: RWV98_11130.
* CDP <=> CMP. ATP + CMP <=> ADP + CDP (R00512, EC 2.7.4.25). Catalysed by CMP/dCMP kinase: cmk (RWV98_12220).
* dCTP <=> dUTP. dCTP + H2O <=> dUTP + Ammonia (R02325, EC 3.5.4.13). Catalysed by dCTP deaminase: dcd (RWV98_09535).
* dUMP <=> dCMP. dCMP + H2O <=> dUMP + Ammonia (R01663, EC 3.5.4.12). Catalysed by dCMP deaminase: RWV98_00330.
* dUTP <=> UTP. UTP + Formate <=> dUTP + CO2 + H2O (R11635, EC 1.1.98.6). Catalysed by ribonucleoside-triphosphate reductase (formate): RWV98_14495.
* CTP <=> dCTP. CTP + Formate <=> dCTP + CO2 + H2O (R11636, EC 1.1.98.6). Catalysed by ribonucleoside-triphosphate reductase (formate): RWV98_14495.
* Glutaconyl-1-CoA <=> Crotonoyl-CoA. Glutaconyl-1-CoA <=> Crotonoyl-CoA + CO2 (R03028, EC 1.3.8.6, 7.2.4.5). Catalysed by carboxybiotin decarboxylase: RWV98_01635, RWV98_06090.
* D-Lysine <=> 6-Amino-2-oxohexanoate. D-Lysine + 2-Oxo acid <=> 6-Amino-2-oxohexanoate + D-Amino acid (R02851, EC 2.6.1.21). Catalysed by D-alanine transaminase: RWV98_08180.
* L-Serine <=> 5,10-Methylenetetrahydromethanopterin. L-Serine + 5,6,7,8-Tetrahydromethanopterin <=> 5,10-Methylenetetrahydromethanopterin + Glycine + H2O (R09099, EC 2.1.2.1). Catalysed by glycine hydroxymethyltransferase: glyA.
* D-Glycerate <=> 2-Hydroxy-3-oxopropanoate. D-Glycerate + NAD+ <=> 2-Hydroxy-3-oxopropanoate + NADH + H+ (R01745, EC 1.1.1.60). Catalysed by 2-hydroxy-3-oxopropionate reductase: RWV98_05440.
* D-Glycerate <=> 2-Hydroxy-3-oxopropanoate. D-Glycerate + NADP+ <=> 2-Hydroxy-3-oxopropanoate + NADPH + H+ (R01747, EC 1.1.1.60). Catalysed by 2-hydroxy-3-oxopropionate reductase: RWV98_05440.
* Hydroxyproline <=> L-1-Pyrroline-3-hydroxy-5-carboxylate. Hydroxyproline + NAD+ <=> L-1-Pyrroline-3-hydroxy-5-carboxylate + NADH + H+ (R03291, EC 1.5.1.2). Catalysed by pyrroline-5-carboxylate reductase: proC, RWV98_07405, RWV98_12715.
* Hydroxyproline <=> L-1-Pyrroline-3-hydroxy-5-carboxylate. Hydroxyproline + NADP+ <=> L-1-Pyrroline-3-hydroxy-5-carboxylate + NADPH + H+ (R03293, EC 1.5.1.2). Catalysed by pyrroline-5-carboxylate reductase: proC, RWV98_07405, RWV98_12715.
* L-Proline <=> D-Proline (R01255, EC 5.1.1.4). Catalysed by proline racemase: RWV98_07480.
* alpha-D-Ribose 1-phosphate <=> D-Ribose 5-phosphate (R01057, EC 5.4.2.2). Catalysed by phosphoglucomutase: RWV98_19150.
* UMP <=> Uridine. UMP + H2O <=> Uridine + Orthophosphate (R00963, EC 3.1.3.5). Catalysed by 5'-nucleotidase: RWV98_02415.
* UMP <=> Uracil. UMP + Diphosphate <=> Uracil + 5-Phospho-alpha-D-ribose 1-diphosphate (R00966, EC 2.4.2.9). Catalysed by uracil phosphoribosyltransferase: upp (RWV98_14460); pyrimidine operon attenuation protein / uracil phosphoribosyltransferase: pyrR (RWV98_01185).
* UMP <=> Uridine. UTP + Uridine <=> UDP + UMP (R00967). Catalysed by uridine kinase: RWV98_11130.
* UMP <=> Uridine. GTP + Uridine <=> GDP + UMP (R00968, EC 2.7.1.48). Catalysed by uridine kinase: RWV98_11130.
* UMP <=> Uridine. ITP + Uridine <=> IDP + UMP (R00970). Catalysed by uridine kinase: RWV98_11130.
* UMP <=> Uridine. dGTP + Uridine <=> dGDP + UMP (R01880). Catalysed by uridine kinase: RWV98_11130.
* UMP <=> Uridine. dTTP + Uridine <=> dTDP + UMP (R02097). Catalysed by uridine kinase: RWV98_11130.
* UMP <=> Uridine. dCTP + Uridine <=> dCDP + UMP (R02327). Catalysed by uridine kinase: RWV98_11130.
* UMP <=> Uridine. dUTP + Uridine <=> dUDP + UMP (R02332). Catalysed by uridine kinase: RWV98_11130.
* Thiamin diphosphate <=> Thiamin monophosphate. Thiamin diphosphate + H2O <=> Thiamin monophosphate + Orthophosphate (R00615, EC 3.6.1.-). Catalysed by ribosome biogenesis GTPase / thiamine phosphate phosphatase: rsgA.
* Thiamin diphosphate <=> Thiamin triphosphate. Thiamin diphosphate + ADP <=> Thiamin triphosphate + AMP (R11319, EC 2.7.4.3). Catalysed by adenylate kinase: RWV98_03355.
* myo-Inositol <=> 2,4,6/3,5-Pentahydroxycyclohexanone. myo-Inositol + NAD+ <=> 2,4,6/3,5-Pentahydroxycyclohexanone + NADH + H+ (R01183, EC 1.1.1.18). Catalysed by myo-inositol 2-dehydrogenase / D-chiro-inositol 1-dehydrogenase: iolG (RWV98_00910), RWV98_01160, RWV98_01700, RWV98_03950, iolG (RWV98_05105), iolG (RWV98_06265), RWV98_06525, RWV98_06860, RWV98_11455, iolG (RWV98_11795), RWV98_11885, RWV98_13720, RWV98_13725, RWV98_14890, iolG (RWV98_16750), RWV98_18175.
* 2,4,6/3,5-Pentahydroxycyclohexanone <=> 3D-3,5/4-Trihydroxycyclohexane-1,2-dione. 2,4,6/3,5-Pentahydroxycyclohexanone <=> 3D-3,5/4-Trihydroxycyclohexane-1,2-dione + H2O (R02782, EC 4.2.1.44). Catalysed by inosose dehydratase: iolE (RWV98_01000), iolE (RWV98_01575), iolE (RWV98_03935), RWV98_06300, RWV98_06520, iolE (RWV98_07430), iolE (RWV98_08580), RWV98_11295, iolE (RWV98_11435), iolE (RWV98_13730), RWV98_16245.
* 3D-3,5/4-Trihydroxycyclohexane-1,2-dione <=> 5-Deoxy-D-glucuronate. 3D-3,5/4-Trihydroxycyclohexane-1,2-dione + H2O <=> 5-Deoxy-D-glucuronate (R08603, EC 3.7.1.22). Catalysed by 3D-(3,5/4)-trihydroxycyclohexane-1,2-dione acylhydrolase (decyclizing): iolD (RWV98_08520), iolD (RWV98_11440).
* 5-Deoxy-D-glucuronate <=> 2-Deoxy-5-keto-D-gluconic acid (R08503, EC 5.3.1.30). Catalysed by 5-deoxy-glucuronate isomerase: RWV98_08525, RWV98_10275, RWV98_11425, RWV98_11430, RWV98_16555, RWV98_17335.
* 3-Dehydro-scyllo-inosose <=> 5-Dehydro-L-gluconate. 3-Dehydro-scyllo-inosose + H2O <=> 5-Dehydro-L-gluconate (R11771, EC 3.7.1.-). Catalysed by 3-dehydro-scyllo-inosose hydrolase: iolN (RWV98_11740).
* meso-2,6-Diaminoheptanedioate <=> UDP-N-acetylmuramoyl-L-alanyl-gamma-D-glutamyl-meso-2,6-diaminopimelate. ATP + UDP-N-acetylmuramoyl-L-alanyl-D-glutamate + meso-2,6-Diaminoheptanedioate <=> ADP + Orthophosphate + UDP-N-acetylmuramoyl-L-alanyl-gamma-D-glutamyl-meso-2,6-diaminopimelate (R02788, EC 6.3.2.13). Catalysed by UDP-N-acetylmuramoyl-L-alanyl-D-glutamate--2,6-diaminopimelate ligase: RWV98_14240.
* UDP-N-acetylmuramoyl-L-alanyl-gamma-D-glutamyl-meso-2,6-diaminopimelate <=> UDP-N-acetylmuramoyl-L-alanyl-D-glutamyl-6-carboxy-L-lysyl-D-alanyl-D-alanine. ATP + UDP-N-acetylmuramoyl-L-alanyl-gamma-D-glutamyl-meso-2,6-diaminopimelate + D-Alanyl-D-alanine <=> ADP + Orthophosphate + UDP-N-acetylmuramoyl-L-alanyl-D-glutamyl-6-carboxy-L-lysyl-D-alanyl-D-alanine (R04617, EC 6.3.2.10). Catalysed by UDP-N-acetylmuramoyl-tripeptide--D-alanyl-D-alanine ligase: murF (RWV98_14235).
* UDP-N-acetylmuramoyl-L-alanyl-D-glutamyl-6-carboxy-L-lysyl-D-alanyl-D-alanine <=> Undecaprenyl-diphospho-N-acetylmuramoyl-L-alanyl-D-glutamyl-meso-2,6-diaminopimeloyl-D-alanyl-D-alanine. UDP-N-acetylmuramoyl-L-alanyl-D-glutamyl-6-carboxy-L-lysyl-D-alanyl-D-alanine + di-trans,poly-cis-Undecaprenyl phosphate <=> UMP + Undecaprenyl-diphospho-N-acetylmuramoyl-L-alanyl-D-glutamyl-meso-2,6-diaminopimeloyl-D-alanyl-D-alanine (R05630, EC 2.7.8.13). Catalysed by phospho-N-acetylmuramoyl-pentapeptide-transferase: mraY (RWV98_14230).
* Undecaprenyl-diphospho-N-acetylmuramoyl-L-alanyl-D-glutamyl-meso-2,6-diaminopimeloyl-D-alanyl-D-alanine <=> Undecaprenyl-diphospho-N-acetylmuramoyl-(N-acetylglucosamine)-L-alanyl-D-glutamyl-meso-2,6-diaminopimeloyl-D-alanyl-D-alanine. Undecaprenyl-diphospho-N-acetylmuramoyl-L-alanyl-D-glutamyl-meso-2,6-diaminopimeloyl-D-alanyl-D-alanine + UDP-N-acetyl-alpha-D-glucosamine <=> Undecaprenyl-diphospho-N-acetylmuramoyl-(N-acetylglucosamine)-L-alanyl-D-glutamyl-meso-2,6-diaminopimeloyl-D-alanyl-D-alanine + UDP (R05032, EC 2.4.1.227). Catalysed by UDP-N-acetylglucosamine--N-acetylmuramyl-(pentapeptide) pyrophosphoryl-undecaprenol N-acetylglucosamine transferase: murG (RWV98_14220).
* Sucrose <=> D-Glucose + D-Fructose. Sucrose + H2O <=> D-Fructose + D-Glucose (R00801, EC 3.2.1.26). Catalysed by beta-fructofuranosidase: RWV98_12350.
* alpha,alpha'-Trehalose 6-phosphate <=> D-Glucose. H2O + alpha,alpha'-Trehalose 6-phosphate <=> D-Glucose + D-Glucose 6-phosphate (R00837, EC 3.2.1.122). Catalysed by maltose-6'-phosphate glucosidase: RWV98_15990, RWV98_16805.
* D-Glucuronolactone <=> D-Glucarate. D-Glucuronolactone + NAD+ + 2 H2O <=> D-Glucarate + NADH + H+ (R02957, EC 1.2.1.3). Catalysed by aldehyde dehydrogenase (NAD+): RWV98_04200.
* L-Gulonate <=> D-Fructuronate. L-Gulonate + NAD+ <=> D-Fructuronate + NADH + H+ (R10848, EC 1.1.1.380). Catalysed by L-gulonate 5-dehydrogenase: RWV98_13120.
* Indole-3-acetaldehyde <=> Indole-3-acetate. Indole-3-acetaldehyde + NAD+ + H2O <=> Indole-3-acetate + NADH + H+ (R02678, EC 1.2.1.3). Catalysed by aldehyde dehydrogenase (NAD+): RWV98_04200.
* (Indol-3-yl)acetamide <=> Indole-3-acetate. (Indol-3-yl)acetamide + H2O <=> Indole-3-acetate + Ammonia (R03096, EC 3.5.1.4). Catalysed by amidase: RWV98_10370.
* Nicotinate D-ribonucleotide <=> Nicotinate. Nicotinate D-ribonucleotide + Diphosphate + ADP + Orthophosphate <=> Nicotinate + 5-Phospho-alpha-D-ribose 1-diphosphate + ATP + H2O + H+ (R01724, EC 6.3.4.21). Catalysed by nicotinate phosphoribosyltransferase: RWV98_07715.
* Nicotinate D-ribonucleotide <=> Nicotinate D-ribonucleoside. Nicotinate D-ribonucleotide + H2O <=> Nicotinate D-ribonucleoside + Orthophosphate (R03346, EC 3.1.3.5). Catalysed by 5'-nucleotidase: RWV98_02415.
* Nicotinate D-ribonucleoside <=> Nicotinate. Nicotinate D-ribonucleoside + Orthophosphate <=> Nicotinate + alpha-D-Ribose 1-phosphate + H+ (R02295, EC 2.4.2.1). Catalysed by purine-nucleoside phosphorylase: RWV98_12130.
* NAD+ <=> NADP+. ATP + NAD+ <=> ADP + NADP+ (R00104, EC 2.7.1.23). Catalysed by NAD+ kinase: RWV98_10240.
* NAD+ <=> Nicotinamide. NAD+ + Histone N6-acetyl-L-lysine + H2O <=> Nicotinamide + Histone-L-lysine + O-Acetyl-ADP-ribose + H+ (R10633, EC 2.3.1.286). Catalysed by NAD-dependent protein deacetylase/lipoamidase: RWV98_11265.
* NAD+ <=> Nicotinamide. NAD+ + Protein N6-acetyl-L-lysine + H2O <=> Nicotinamide + Protein lysine + O-Acetyl-ADP-ribose + H+ (R10634, EC 2.3.1.286). Catalysed by NAD-dependent protein deacetylase/lipoamidase: RWV98_11265.
* dGDP <=> dGTP. dGTP + Pyruvate <=> dGDP + Phosphoenolpyruvate (R01858, EC 2.7.1.40). Catalysed by pyruvate kinase: pyk.
* dGDP <=> dGMP. ATP + dGMP <=> ADP + dGDP (R02090, EC 2.7.4.8). Catalysed by guanylate kinase: gmk.
* dCDP <=> dCMP. ATP + dCMP <=> ADP + dCDP (R01665, EC 2.7.4.25). Catalysed by CMP/dCMP kinase: cmk.
* L-Galactonate <=> D-Tagaturonate. L-Galactonate + NAD+ <=> D-Tagaturonate + NADH + H+ (R12146, EC 1.1.1.414). Catalysed by L-galactonate 5-dehydrogenase: RWV98_11700.
* L-Alanine <=> Pyruvate. L-Alanine + NAD+ + H2O <=> Pyruvate + Ammonia + NADH + H+ (R00396, EC 1.4.1.1). Catalysed by alanine dehydrogenase: ald (RWV98_10390), ald (RWV98_17195), ald (RWV98_17325).
